Pathway: Styrene degradation - Streptococcus suis SS12 (serotype 1/2)
KEGG pathway suo00643
Organism: Streptococcus suis SS12 (serotype 1/2) (Prokaryotes > Bacteria > Bacilli > Streptococcus)
Derived from the reference map by orthology, which does not show that the pathway is active here.
Class: Metabolism > Xenobiotics biodegradation and metabolism

Reactions
Acrylamide => Acrylic acid. Acrylic acid + Ammonia <=> Acrylamide + H2O (R05551, EC 3.5.1.4). Catalysed by amidase: SSU12_0287.
2-Phenylacetamide => Phenylacetic acid. 2-Phenylacetamide + H2O <=> Phenylacetic acid + Ammonia (R02540, EC 3.5.1.4). Catalysed by amidase: SSU12_0287.
